Morganella_morganii_subsp_morganii_KT (opencobra/cobratoolbox): Vitamin B12 metabolism
Organism: Morganella morganii
36 reactions and 36 genes.

1. Cobinamide adenyltransferase, EC 2.5.1.17
   H+ + ATP + Cobinamide <=> Adenosyl cobinamide + triphosphate(5-)  (cytosol)
   Genes: g.24411.CDS.1668

2. Adenosyl cobinamide kinase, EC 2.7.1.156
   ATP + Adenosyl cobinamide => H+ + Adenosyl cobinamide phosphate + ADP  (cytosol)
   Genes: g.24411.CDS.1354

3. Adenosyl cobinamide phosphate guanyltransferase, EC 2.7.7.62
   H+ + Adenosyl cobinamide phosphate + GTP => Diphosphate + Adenosine-GDP-cobinamide  (cytosol)
   Genes: 1124991.3.peg.1238

4. Adenosylcobalamin 5-phosphate synthase, EC 2.7.8.26
   Adenosine-GDP-cobinamide + N1-(alpha-D-ribosyl)-5,6-dimethylbenzimidazole => H+ + Adenosylcobalamin + GMP  (cytosol)
   Genes: 1124991.3.peg.1239

5. Adenosyl cobinamide kinase (GTP)
   GTP + Adenosyl cobinamide => H+ + Adenosyl cobinamide phosphate + GDP  (cytosol)
   Genes: g.24411.CDS.1354

6. NADH cobIIalamin oxidoreductase
   H+ + NAD+ + 2 Cob(I)alamin <=> NADH + 2 Cob(II)alamin  (cytosol)
   Genes: g.24411.CDS.1204

7. Oxygen Independent coproporphyrinogen-III oxidase, EC 1.3.98.3, 1.3.99.22
   2 S-Adenosyl-L-methionine + Coproporphyrinogen III => 2 CO2 + 2 5-Deoxyadenosine + 2 L-methionine + Protoporphyrinogen IX  (cytosol)
   Genes: g.24411.CDS.1880

8. protoporphyrinogen oxidase (anaerobic), EC 1.3.3.4
   3 Fumarate + Protoporphyrinogen IX => 3 Succinate + Protoporphyrin  (cytosol)
   Genes: g.24411.CDS.3692

9. precorrin-3B C17-methyltransferase, EC 2.1.1.131
   S-Adenosyl-L-methionine + Precorrin 3B => 3 H+ + S-Adenosyl-L-homocysteine + Precorrin 4  (cytosol)
   Genes: g.24411.CDS.1175

10. S adenosyl L methionine precorrin 1 C methyltransferase
   S-Adenosyl-L-methionine + Precorrin 1 <=> S-Adenosyl-L-homocysteine + dihydrosirohydrochlorin  (cytosol)
   Genes: g.24411.CDS.1220 or g.24411.CDS.1214

11. S adenosyl L methionine uroporphyrinogen III C methyltransferase
   S-Adenosyl-L-methionine + Uroporphyrinogen III <=> H+ + S-Adenosyl-L-homocysteine + Precorrin 1  (cytosol)
   Genes: g.24411.CDS.1220 or g.24411.CDS.1214

12. precorrin-2 C20-methyltransferase, EC 2.1.1.130
   S-Adenosyl-L-methionine + dihydrosirohydrochlorin => H+ + S-Adenosyl-L-homocysteine + Precorrin 3 A  (cytosol)
   Genes: g.24411.CDS.1074

13. sirohydrochlorin cobaltochelatase, EC 4.99.1.3
   Co2+ + dihydrosirohydrochlorin => 3 H+ + cobalt-precorrin 2  (cytosol)
   Genes: 1124991.3.peg.1215 or 1124991.3.peg.1231

14. precorrin-2 C20-methyltransferase, EC 2.1.1.151
   S-Adenosyl-L-methionine + cobalt-precorrin 2 => H+ + S-Adenosyl-L-homocysteine + cobalt-precorrin 3  (cytosol)
   Genes: 1124991.3.peg.1232

15. precorrin-3B C17-methyltransferase, EC 2.1.1.131
   S-Adenosyl-L-methionine + cobalt-precorrin 3 => S-Adenosyl-L-homocysteine + cobalt-precorrin 4  (cytosol)
   Genes: 1124991.3.peg.1228 or 1124991.3.peg.1229

16. precorrin-4 C11-methyltransferase, EC 2.1.1.133
   S-Adenosyl-L-methionine + cobalt-precorrin 4 => H+ + S-Adenosyl-L-homocysteine + cobalt-precorrin 5  (cytosol)
   Genes: 1124991.3.peg.1227

17. Precorrin-5 C1-methyltransferase, step 1
   H2O + cobalt-precorrin 5 => H+ + acetaldehyde + Cobalt-precorrin-5b  (cytosol)
   Genes: g.24411.CDS.1275

18. Precorrin-5 C1-methyltransferase, step 2
   S-Adenosyl-L-methionine + Cobalt-precorrin-5b => S-Adenosyl-L-homocysteine + cobalt-precorrin 6  (cytosol)
   Genes: g.24411.CDS.1455

19. precorrin-6A reductase, EC 1.3.1.54
   H+ + NADPH + cobalt-precorrin 6 => NADP+ + cobalt-dihydro-precorrin 6  (cytosol)
   Genes: 1124991.3.peg.1230

20. precorrin-6Y C5,15-methyltransferase (decarboxylating), EC 2.1.1.132
   2 S-Adenosyl-L-methionine + cobalt-dihydro-precorrin 6 => H+ + CO2 + 2 S-Adenosyl-L-homocysteine + cobalt-precorrin 8  (cytosol)
   Genes: 1124991.3.peg.1226

21. precorrin-8X methylmutase, EC 5.4.99.60
   cobalt-precorrin 8 <=> Cobyrinate  (cytosol)
   Genes: 1124991.3.peg.1223

22. Cob(II)yrinate a,c-diamide synthase (glutamine-hydrolysing)
   H2O + 2 ATP + 2 L-glutamine + Cobyrinate => H+ + 2 L-glutamate(1-) + Diphosphate + 2 ADP + Cob(II)yrinate a,c diamide  (cytosol)
   Genes: 1124991.3.peg.1221

23. cob(II)yrinic acid a,c-diamide reductase
   NADH + 2 Cob(II)yrinate a,c diamide => H+ + NAD+ + 2 Cob(I)yrinate a,c diamide  (cytosol)
   Genes: 1124991.3.peg.1244

24. cob(I)yrinic acid a,c-diamide adenosyltransferase, EC 2.5.1.17
   H+ + ATP + Cob(I)yrinate a,c diamide => Adenosyl cobyrinate diamide + triphosphate(5-)  (cytosol)
   Genes: 1124991.3.peg.1244

25. adenosylcobyric acid synthase (glutamine-hydrolysing), EC 6.3.5.10
   4 H2O + 4 ATP + 4 L-glutamine + Adenosyl cobyrinate diamide => 4 H+ + 4 phosphate + 4 L-glutamate(1-) + 4 ADP + adenosyl-cobyric acid  (cytosol)
   Genes: 1124991.3.peg.1237

26. adenosylcobinamide-phosphate synthase, EC 6.3.1.10
   ATP + adenosyl-cobyric acid + 1-Aminopropan-2-ol => H+ + phosphate + ADP + Adenosyl cobinamide  (cytosol)
   Genes: g.24411.CDS.1637

27. adenosylcobinamide-phosphate synthase, EC 6.3.1.10
   ATP + adenosyl-cobyric acid + D-1-Aminopropan-2-ol O-phosphate => H+ + phosphate + Adenosyl cobinamide phosphate + ADP  (cytosol)
   Genes: 1124991.3.peg.1222

28. precorrin-4 C11-methyltransferase, EC 2.1.1.133
   S-Adenosyl-L-methionine + Precorrin 4 => H+ + S-Adenosyl-L-homocysteine + Precorrin 5  (cytosol)
   Genes: g.24411.CDS.1883

29. precorrin-6A reductase, EC 1.3.1.54
   H+ + NADPH + Precorrin 6A => NADP+ + Precorrin 6B  (cytosol)
   Genes: g.24411.CDS.1688

30. precorrin-6Y C5,15-methyltransferase (decarboxylating), EC 2.1.1.132
   2 S-Adenosyl-L-methionine + Precorrin 6B => 2 H+ + CO2 + 2 S-Adenosyl-L-homocysteine + Precorrin 8  (cytosol)
   Genes: g.24411.CDS.1991

31. precorrin-8X methylmutase, EC 5.4.99.61
   H+ + Precorrin 8 => Hydrogenobyrinate  (cytosol)
   Genes: g.24411.CDS.1765 or g.24411.CDS.745

32. Hydrogenobyrinate  <=> Hydrogenobyrinate a,c diamide
   H2O + 2 ATP + 2 L-glutamine + Hydrogenobyrinate => H+ + 2 L-glutamate(1-) + Diphosphate + 2 ADP + Hydrogenobyrinate a,c diamide  (cytosol)
   Genes: g.24411.CDS.1109

33. alpha-ribazole 5-phosphate phosphatase, EC 3.1.3.73
   H2O + N1-(5-Phospho-alpha-D-ribosyl)-5,6-dimethylbenzimidazole => phosphate + N1-(alpha-D-ribosyl)-5,6-dimethylbenzimidazole  (cytosol)
   Genes: g.24411.CDS.1224

34. sirohydrochlorin cobaltochelatase, irreversible
   Co2+ + sirohydrochlorin => H+ + cobalt-precorrin 2  (cytosol)
   Genes: g.24411.CDS.1317

35. sirohydrochlorin ferrochelatase, EC 4.99.1.4
   Fe2+ + sirohydrochlorin => 3 H+ + Siroheme  (cytosol)
   Genes: g.24411.CDS.1220

36. threonine-phosphate decarboxylase
   H+ + L-Threonine O-3-phosphate => CO2 + D-1-Aminopropan-2-ol O-phosphate  (cytosol)
   Genes: g.24411.CDS.1691

Genes: 1124991.3.peg.1238, g.24411.CDS.1637, 1124991.3.peg.1222, 1124991.3.peg.1237, g.24411.CDS.1354, 1124991.3.peg.1239, g.24411.CDS.1668, g.24411.CDS.1204, 1124991.3.peg.1232, 1124991.3.peg.1228, 1124991.3.peg.1229, 1124991.3.peg.1227, g.24411.CDS.1275, g.24411.CDS.1455, 1124991.3.peg.1226, 1124991.3.peg.1230, 1124991.3.peg.1223, g.24411.CDS.1880, 1124991.3.peg.1244, 1124991.3.peg.1221, g.24411.CDS.1220, g.24411.CDS.1214, g.24411.CDS.1883, g.24411.CDS.1175, g.24411.CDS.1074, g.24411.CDS.1688, g.24411.CDS.1991, g.24411.CDS.1765, g.24411.CDS.745, g.24411.CDS.3692, g.24411.CDS.1109, g.24411.CDS.1224, 1124991.3.peg.1215, 1124991.3.peg.1231, g.24411.CDS.1317, g.24411.CDS.1691